Streptomycin biosynthesis in Plasmodium berghei ANKA
Subsystem of Plasmodium berghei ANKA_GCF_900002375.2.seed (wupeng1998/PEAR), a genome-scale metabolic model of Plasmodium berghei ANKA. It holds 4 reactions.
The model file names no subsystems; reactions are grouped by the subsystem or pathway that their identifiers have in BiGG, VMH, KEGG or MetaCyc, so a group may be only a fragment of its pathway.

1. dTTP:alpha-D-glucose-1-phosphate thymidylyltransferase (rxn01675_c0), EC 2.7.7.24
   Glucose-1-phosphate + TTP => PPi + dTDPglucose  (cytosol)

2. dTDPglucose 4,6-hydro-lyase (rxn01997_c0), EC 4.2.1.46
   dTDPglucose => H2O + dTDP-4-oxo-6-deoxy-D-glucose  (cytosol)

3. dTDP-4-dehydro-6-deoxy-D-glucose 3,5-epimerase (rxn02000_c0), EC 5.1.3.13
   dTDP-4-oxo-6-deoxy-D-glucose => dTDP-4-oxo-L-rhamnose  (cytosol)

4. dTDP-6-deoxy-L-mannose:NADP+ 4-oxidoreductase (rxn02003_c0), EC 1.1.1.133
   NADPH + H+ + dTDP-4-oxo-L-rhamnose => NADP + dTDP-rhamnose  (cytosol)